Carbon metabolism - Pedobacter terrestris AW1-32
KEGG pathway peda01200
Organism: Pedobacter terrestris AW1-32
Derived from the reference map by orthology, which does not show that the pathway is active here.
Only part of this genome's gene assignments is listed here.
Class: Pathway map

Carbon metabolism is the most basic aspect of life. This map presents an overall view of central carbon metabolism, where the number of carbons is shown for each compound denoted by a circle, excluding a cofactor (CoA, CoM, THF, or THMPT) that is replaced by an asterisk. The map contains carbon utilization pathways of glycolysis (map00010), pentose phosphate pathway (map00030), and citrate cycle (map00020), and six known carbon fixation pathways (map00710 and map00720) as well as some pathways of methane metabolism (map00680). The six carbon fixation pathways are: (1) reductive pentose phosphate cycle (Calvin cycle) in plants and cyanobacteria that perform oxygenic photosynthesis, (2) reductive citrate cycle in photosynthetic green sulfur bacteria and some chemolithoautotrophs, (3) 3-hydroxypropionate bi-cycle in photosynthetic green nonsulfur bacteria, two variants of 4-hydroxybutyrate pathways in Crenarchaeota called (4) hydroxypropionate-hydroxybutyrate cycle and (5) dicarboxylate-hydroxybutyrate cycle, and (6) reductive acetyl-CoA pathway in methanogenic bacteria.

Glycolysis, core module involving three-carbon compounds (module M00002, partly present)
1) Glycerone phosphate <=> D-Glyceraldehyde 3-phosphate. D-Glyceraldehyde 3-phosphate <=> Glycerone phosphate (R01015, EC 5.3.1.1). Catalysed by triosephosphate isomerase (TIM): tpiA (ACJVDH_05160).
2) D-Glyceraldehyde 3-phosphate <=> 3-Phospho-D-glyceroyl phosphate. D-Glyceraldehyde 3-phosphate + Orthophosphate + NAD+ <=> 3-Phospho-D-glyceroyl phosphate + NADH + H+ (R01061, EC 1.2.1.12). Catalysed by glyceraldehyde 3-phosphate dehydrogenase (phosphorylating): gap (ACJVDH_14700).
3) 3-Phospho-D-glyceroyl phosphate <=> 3-Phospho-D-glycerate. Reaction R01512.
4) 3-Phospho-D-glycerate <=> 2-Phospho-D-glycerate. 2-Phospho-D-glycerate <=> 3-Phospho-D-glycerate (R01518, EC 5.4.2.11). Catalysed by 2,3-bisphosphoglycerate-dependent phosphoglycerate mutase: gpmA (ACJVDH_16405).
5) 2-Phospho-D-glycerate <=> Phosphoenolpyruvate. Reaction R00658.
6) Phosphoenolpyruvate => Pyruvate. ATP + Pyruvate <=> ADP + Phosphoenolpyruvate (R00200, EC 2.7.1.40). Catalysed by pyruvate kinase: pyk (ACJVDH_18495).

Glycine cleavage system (module M00621, partly present)
1) Glycine + Lipoylprotein => [Protein]-S8-aminomethyldihydrolipoyllysine + CO2. Reaction R03425.
2) [Protein]-S8-aminomethyldihydrolipoyllysine + Tetrahydrofolate <=> Dihydrolipoylprotein + 5,10-Methylenetetrahydrofolate + Ammonia (R04125, EC 2.1.2.10). Catalysed by glycine cleavage system T protein (aminomethyltransferase): gcvT (ACJVDH_17800).
3) Dihydrolipoylprotein => Lipoylprotein. Dihydrolipoylprotein + NAD+ <=> Lipoylprotein + NADH + H+ (R03815, EC 1.8.1.4). Catalysed by dihydrolipoyl dehydrogenase: lpdA (ACJVDH_12285), lpdA (ACJVDH_17625).
4) From the substrate of step 2: Glycine + Tetrahydrofolate => Ammonia + 5,10-Methylenetetrahydrofolate. Glycine + Tetrahydrofolate + NAD+ <=> 5,10-Methylenetetrahydrofolate + Ammonia + CO2 + NADH + H+ (R01221, EC 1.4.1.27). Catalysed by dihydrolipoyl dehydrogenase: lpdA; glycine cleavage system T protein (aminomethyltransferase): gcvT.

Further reactions
- Acetyl-CoA => Malonyl-CoA. ATP + Acetyl-CoA + HCO3- <=> ADP + Orthophosphate + Malonyl-CoA (R00742, EC 6.4.1.2). Catalysed by acetyl-CoA carboxylase, biotin carboxylase subunit: accC (ACJVDH_14670), accC (ACJVDH_18140); acetyl-CoA carboxylase carboxyl transferase subunit beta: accD (ACJVDH_04580).
- Fumarate <=> (S)-Malate. (S)-Malate <=> Fumarate + H2O (R01082, EC 4.2.1.2). Catalysed by fumarate hydratase, class II: fumC (ACJVDH_00575).
- Succinate <=> Succinyl-CoA. ATP + Succinate + CoA <=> ADP + Orthophosphate + Succinyl-CoA (R00405, EC 6.2.1.5). Catalysed by succinyl-CoA synthetase alpha subunit: sucD (ACJVDH_15690); succinyl-CoA synthetase beta subunit: sucC (ACJVDH_05385).
- D-Fructose 6-phosphate => D-Fructose 1,6-bisphosphate. ATP + D-Fructose 6-phosphate <=> ADP + D-Fructose 1,6-bisphosphate (R00756, EC 2.7.1.11). Catalysed by 6-phosphofructokinase 1: pfkA (ACJVDH_14690).
- Acetate => Acetyl-CoA. ATP + Acetate + CoA <=> AMP + Diphosphate + Acetyl-CoA (R00235, EC 6.2.1.1). Catalysed by acetyl-CoA synthetase: acs (ACJVDH_16160).
- D-Ribulose 5-phosphate + Formaldehyde <=> D-arabino-Hex-3-ulose 6-phosphate (R05338, EC 4.1.2.43). Catalysed by 3-hexulose-6-phosphate synthase: hxlA (ACJVDH_14220).
- 3-Phosphonooxypyruvate => O-Phospho-L-serine. O-Phospho-L-serine + 2-Oxoglutarate <=> 3-Phosphonooxypyruvate + L-Glutamate (R04173, EC 2.6.1.52). Catalysed by phosphoserine aminotransferase: serC (ACJVDH_08670).
- Pyruvate => Acetyl-CoA. Pyruvate + CoA + NAD+ <=> Acetyl-CoA + CO2 + NADH + H+ (R00209, EC 1.2.1.104). Catalysed by dihydrolipoyl dehydrogenase: lpdA.
- 2-Oxoglutarate => Succinyl-CoA. 2-Oxoglutarate + CoA + NAD+ <=> Succinyl-CoA + CO2 + NADH + H+ (R08549, EC 1.2.1.105). Catalysed by dihydrolipoyl dehydrogenase: lpdA; 2-oxoglutarate dehydrogenase E2 component (dihydrolipoamide succinyltransferase): odhB (ACJVDH_01920).
- L-Serine => Ammonia + Pyruvate. L-Serine <=> Pyruvate + Ammonia (R00220, EC 4.3.1.19). Catalysed by threonine dehydratase: ilvA (ACJVDH_03010).
